One subsystem of GCA_003697165.2 (dienerlab/2026_strain_course), a genome-scale metabolic model of an organism or community that the file does not name: 34 reactions and 6 genes.

- Glycerol-3-phosphate + CDP-diacylglycerol ⇌ CMP + Phosphatidylglycerophosphate in the cytosol. CDPdiacylglycerol:sn-glycerol-3-phosphate 3-phosphatidyltransferase (EC 2.7.8.5), encoded by CP033092_2_1988. KEGG R01801; MetaNetX MNXR107179.
- H2O + Phosphatidylglycerophosphate → Phosphate + H+ + Phosphatidylglycerol in the cytosol. Phosphatidylglycerophosphate phosphohydrolase (EC 3.1.3.27), encoded by CP033092_2_1266 or CP033092_2_2502 or CP033092_2_3382. KEGG R02029; MetaNetX MNXR107281.
- 2 Phosphatidylglycerol ⇌ Glycerol + Cardiolipin in the cytosol. cardiolipin synthase (EC 2.7.8.41), encoded by CP033092_2_2589 or CP033092_2_3071. MetaNetX MNXR111046.
- H2O + Phosphatidylglycerophosphate → Phosphate + H+ + Phospatidylglycerol (Ecoli) in the cytosol. Phosphatidylglycerol phosphate phosphatase (Ecoli) (EC 3.1.3.27), encoded by CP033092_2_1266 or CP033092_2_2502 or CP033092_2_3382.
- Glycerol-3-phosphate + CDP-1,2-didodecanoylglycerol → CMP + Phosphatidylglycerophosphate didodecanoyl in the cytosol. Phosphatidylglycerol synthase (n-C12:0) (EC 2.7.8.5), encoded by CP033092_2_1988.
- H2O + Phosphatidylglycerophosphate didodecanoyl → Phosphate + H+ + Phosphatidylglycerol didodecanoyl in the cytosol. phosphatidylglycerol phosphate phosphatase (n-C14:0) (EC 3.1.3.27), encoded by CP033092_2_1266 or CP033092_2_2502 or CP033092_2_3382.
- Glycerol-3-phosphate + CDP-1,2-ditetradecanoylglycerol → CMP + Phosphatidylglycerophosphate ditetradecanoyl in the cytosol. Phosphatidylglycerol synthase (n-C14:0) (EC 2.7.8.5), encoded by CP033092_2_1988.
- H2O + Phosphatidylglycerophosphate ditetradecanoyl → Phosphate + H+ + Phosphatidylglycerol ditetradecanoyl in the cytosol. phosphatidylglycerol phosphate phosphatase (n-C14:0) (EC 3.1.3.27), encoded by CP033092_2_1266 or CP033092_2_2502 or CP033092_2_3382.
- Glycerol-3-phosphate + CDP-1,2-ditetradec-7-enoylglycerol → CMP + Phosphatidylglycerophosphate ditetradec-7-enoyl in the cytosol. Phosphatidylglycerol synthase (n-C14:1) (EC 2.7.8.5), encoded by CP033092_2_1988.
- H2O + Phosphatidylglycerophosphate ditetradec-7-enoyl → Phosphate + H+ + Phosphatidylglycerol ditetradec-7-enoyl in the cytosol. phosphatidylglycerol phosphate phosphatase (n-C14:1) (EC 3.1.3.27), encoded by CP033092_2_1266 or CP033092_2_2502 or CP033092_2_3382.
- Glycerol-3-phosphate + CDP-1,2-dihexadecanoylglycerol → CMP + Phosphatidylglycerophosphate dihexadecanoyl in the cytosol. Phosphatidylglycerol synthase (n-C16:0) (EC 2.7.8.5), encoded by CP033092_2_1988.
- H2O + Phosphatidylglycerophosphate dihexadecanoyl → Phosphate + H+ + Phosphatidylglycerol dihexadecanoyl in the cytosol. phosphatidylglycerol phosphate phosphatase (n-C16:0) (EC 3.1.3.27), encoded by CP033092_2_1266 or CP033092_2_2502 or CP033092_2_3382.
- Glycerol-3-phosphate + CDP-1,2-dihexadec-9-enoylglycerol → CMP + Phosphatidylglycerophosphate dihexadec-9-enoyl in the cytosol. Phosphatidylglycerol synthase (n-C16:1) (EC 2.7.8.5), encoded by CP033092_2_1988.
- H2O + Phosphatidylglycerophosphate dihexadec-9-enoyl → Phosphate + H+ + Phosphatidylglycerol dihexadec-9-enoyl in the cytosol. phosphatidylglycerol phosphate phosphatase (n-C16:1) (EC 3.1.3.27), encoded by CP033092_2_1266 or CP033092_2_2502 or CP033092_2_3382.
- Glycerol-3-phosphate + CDP-1,2-dioctadecanoylglycerol → CMP + Phosphatidylglycerophosphate dioctadecanoyl in the cytosol. Phosphatidylglycerol synthase (n-C18:0) (EC 2.7.8.5), encoded by CP033092_2_1988.
- H2O + Phosphatidylglycerophosphate dioctadecanoyl → Phosphate + H+ + Phosphatidylglycerol dioctadecanoyl in the cytosol. phosphatidylglycerol phosphate phosphatase (n-C18:0) (EC 3.1.3.27), encoded by CP033092_2_1266 or CP033092_2_2502 or CP033092_2_3382.
- Glycerol-3-phosphate + CDP-1,2-dioctadec-11-enoylglycerol → CMP + Phosphatidylglycerophosphate dioctadec-11-enoyl in the cytosol. Phosphatidylglycerol synthase (n-C18:1) (EC 2.7.8.5), encoded by CP033092_2_1988.
- H2O + Phosphatidylglycerophosphate dioctadec-11-enoyl → Phosphate + H+ + Phosphatidylglycerol dioctadec-11-enoyl in the cytosol. phosphatidylglycerol phosphate phosphatase (n-C18:1) (EC 3.1.3.27), encoded by CP033092_2_1266 or CP033092_2_2502 or CP033092_2_3382.
- Glycerol-3-phosphate + CDP-1,2-diisoheptadecanoylglycerol ⇌ CMP + Diisoheptadecanoylphosphatidylglycerophosphate in the cytosol. isoheptadecanoyl-CDPdiacylglycerol:sn-glycerol-3-phosphate 3-phosphatidyltransferase (EC 2.7.8.5), encoded by CP033092_2_1988.
- H2O + Diisoheptadecanoylphosphatidylglycerophosphate → Phosphate + H+ + Diisoheptadecanoylphosphatidylglycerol in the cytosol. isoheptadecanoyl-Phosphatidylglycerophosphate phosphohydrolase (EC 3.1.3.27), encoded by CP033092_2_1266 or CP033092_2_2502 or CP033092_2_3382.
- Glycerol-3-phosphate + CDP-1,2-dianteisoheptadecanoylglycerol ⇌ CMP + Dianteisoheptadecanoylphosphatidylglycerophosphate in the cytosol. anteisoheptadecanoyl-CDPdiacylglycerol:sn-glycerol-3-phosphate 3-phosphatidyltransferase (EC 2.7.8.5), encoded by CP033092_2_1988.
- H2O + Dianteisoheptadecanoylphosphatidylglycerophosphate → Phosphate + H+ + Dianteisoheptadecanoylphosphatidylglycerol in the cytosol. anteisoheptadecanoyl-Phosphatidylglycerophosphate phosphohydrolase (EC 3.1.3.27), encoded by CP033092_2_1266 or CP033092_2_2502 or CP033092_2_3382.
- Glycerol-3-phosphate + CDP-1,2-diisotetradecanoylglycerol ⇌ CMP + Diisotetradecanoylphosphatidylglycerophosphate in the cytosol. isotetradecanoyl-CDPdiacylglycerol:sn-glycerol-3-phosphate 3-phosphatidyltransferase (EC 2.7.8.5), encoded by CP033092_2_1988.
- H2O + Diisotetradecanoylphosphatidylglycerophosphate → Phosphate + H+ + Diisotetradecanoylphosphatidylglycerol in the cytosol. isotetradecanoyl-Phosphatidylglycerophosphate phosphohydrolase (EC 3.1.3.27), encoded by CP033092_2_1266 or CP033092_2_2502 or CP033092_2_3382.
- Glycerol-3-phosphate + CDP-1,2-diisopentadecanoylglycerol ⇌ CMP + Diisopentadecanoylphosphatidylglycerophosphate in the cytosol. isopentadecanoyl-CDPdiacylglycerol:sn-glycerol-3-phosphate 3-phosphatidyltransferase (EC 2.7.8.5), encoded by CP033092_2_1988.
- H2O + Diisopentadecanoylphosphatidylglycerophosphate → Phosphate + H+ + Diisopentadecanoylphosphatidylglycerol in the cytosol. isopentadecanoyl-Phosphatidylglycerophosphate phosphohydrolase (EC 3.1.3.27), encoded by CP033092_2_1266 or CP033092_2_2502 or CP033092_2_3382.
- Glycerol-3-phosphate + CDP-1,2-dianteisopentadecanoylglycerol ⇌ CMP + Dianteisopentadecanoylphosphatidylglycerophosphate in the cytosol. anteisopentadecanoyl-CDPdiacylglycerol:sn-glycerol-3-phosphate 3-phosphatidyltransferase (EC 2.7.8.5), encoded by CP033092_2_1988.
- H2O + Dianteisopentadecanoylphosphatidylglycerophosphate → Phosphate + H+ + Dianteisopentadecanoylphosphatidylglycerol in the cytosol. anteisopentadecanoyl-Phosphatidylglycerophosphate phosphohydrolase (EC 3.1.3.27), encoded by CP033092_2_1266 or CP033092_2_2502 or CP033092_2_3382.
- Glycerol-3-phosphate + CDP-1,2-diisohexadecanoylglycerol ⇌ CMP + Diisohexadecanoylphosphatidylglycerophosphate in the cytosol. isohexadecanoyl-CDPdiacylglycerol:sn-glycerol-3-phosphate 3-phosphatidyltransferase (EC 2.7.8.5), encoded by CP033092_2_1988.
- H2O + Diisohexadecanoylphosphatidylglycerophosphate → Phosphate + H+ + Diisohexadecanoylphosphatidylglycerol in the cytosol. isohexadecanoyl-Phosphatidylglycerophosphate phosphohydrolase (EC 3.1.3.27), encoded by CP033092_2_1266 or CP033092_2_2502 or CP033092_2_3382.
- H2O + phosphatidylglycerolphosphate (1-oleoyl, 2-palmitoyl) → Phosphate + (2S)-2,3-dihydroxypropyl (2R)-2-(hexadecanoyloxy)-3-[(9Z)-octadec-9-enoyloxy]propyl phosphate in the cytosol. PGP phosphatase (EC 3.1.3.27), encoded by CP033092_2_1266 or CP033092_2_2502 or CP033092_2_3382.
- H2O + phosphatidylglycerolphosphate (1,2-di-stearoyl) → Phosphate + phosphatidylglycerol (dioctadecanoyl, n-C18:0) in the cytosol. phosphatidylglycerol phosphatase (EC 3.1.3.27), encoded by CP033092_2_1266 or CP033092_2_2502 or CP033092_2_3382.
- H2O + 1,2-dipalmitoyl-phosphatidylglycerol-phosphate → Phosphate + (2R)-2,3-bis(hexadecanoyloxy)propyl (2S)-2,3-dihydroxypropyl phosphate in the cytosol. phosphatidylglycerol phosphatase (EC 3.1.3.27), encoded by CP033092_2_1266 or CP033092_2_2502 or CP033092_2_3382.
- H2O + Phosphatidylglycerophosphate (dihexadec-9-enoyl, n-C16:1) → Phosphate + phosphatidylglycerol (dihexadec-9-enoyl, n-C16:1) in the cytosol. phosphatidylglycerol phosphatase (EC 3.1.3.27), encoded by CP033092_2_1266 or CP033092_2_2502 or CP033092_2_3382.

Subsystem: cardiolipin biosynthesis I